Path2Models BMID000000142201: Phenylpropanoid biosynthesis
Organism: Thioflavicoccus mobilis 8321
3 reactions and 1 gene.
The model assigns no subsystems; reactions are grouped by the KEGG pathway of their KEGG reaction, so a group may be only a fragment of its pathway. Arrows are two-way because the pipeline did not curate directions.

1. Donor:hydrogen-peroxide oxidoreductase (MNXR15520_i), EC 1.11.1.21, 1.11.1.7
   4-hydroxycinnamyl alcohol <-> p-hydroxyphenyl lignin  (intracellular)
   Genes: Thimo_3545

2. Donor:hydrogen-peroxide oxidoreductase (MNXR15083_i), EC 1.11.1.21, 1.11.1.7
   coniferol <-> guaiacyl lignin  (intracellular)
   Genes: Thimo_3545

3. Donor:hydrogen-peroxide oxidoreductase (MNXR35951_i), EC 1.11.1.21, 1.11.1.7
   sinapyl alcohol <-> syringal lignin  (intracellular)
   Genes: Thimo_3545